One subsystem of 33038.0 (lanl/friendlyNets), a genome-scale metabolic model of Mediterraneibacter gnavus: 15 reactions and 17 genes.
The model file names no subsystems; reactions are grouped by the subsystem or pathway that their identifiers have in BiGG, VMH, KEGG or MetaCyc, so a group may be only a fragment of its pathway.

1. UDPglucose 4-epimerase, EC 5.1.3.2
   UDP-glucose <=> UDP-galactose  (cytosol)
   Genes: QRT29211.1

2. UDP-D-galactopyranose furanomutase, EC 5.4.99.9
   UDP-galactose <=> UDP-D-galacto-1,4-furanose  (cytosol)
   Genes: QRT29723.1

3. UDPglucose:alpha-D-galactose-1-phosphate uridylyltransferase, EC 2.7.7.12
   UDP-glucose + D-Galactose 1-phosphate <=> UDP-galactose + Glucose-1-phosphate  (cytosol)
   Genes: QRT31297.1

4. Protein-N(pai)-phosphohistidine:sugar N(pai)-phosphotransferase, EC 2.7.1.69
   Dulcose + Protein N-pros-phosphohistidine <=> Galactitol 1-phosphate + Protein histidine  (cytosol)
   Genes: QRT29204.1 or QRT29204.1 or QRT29204.1

5. Galactitol-1-phosphate:NAD oxidoreductase, EC 1.1.1.-, 1.1.1.251
   NAD + Galactitol 1-phosphate <=> NADH + H+ + D-Tagatose 6-phosphate  (cytosol)
   Genes: QRT30834.1

6. ATP:D-tagatose-6-phosphate 1-phosphotransferase, EC 2.7.1.11, 2.7.1.144, 2.7.1.56
   D-Tagatose 6-phosphate + ATP => D-Tagatose 1,6-biphosphate + ADP + H+  (cytosol)
   Genes: QRT31810.1 or QRT30129.1

7. D-tagatose 1,6-bisphosphate D-glyceraldehyde-3-phosphate-lyase (glycerone-phosphate-forming), EC 4.1.2.40
   D-Tagatose 1,6-biphosphate <=> Glycerone-phosphate + Glyceraldehyde3-phosphate  (cytosol)
   Genes: QRT30831.1

8. N-Acetyl-D-galactosamine 6-phosphate amidohydrolase, EC 3.5.1.25
   N-Acetyl-D-galactosamine 6-phosphate + H2O <=> D-Galactosamine 6-phosphate + Acetate  (cytosol)
   Genes: QRT31720.1

9. a-galactosidase (stachyose), EC 3.2.1.22
   Stachyose + H2O => Galactose + Melitose  (cytosol)
   Genes: QRT31098.1 or QRT30956.1 or QRT31097.1

10. melibiose galactohydrolase, EC 3.2.1.22
   H2O + Melibiose <=> D-Glucose + Galactose  (cytosol)
   Genes: QRT31098.1 or QRT30956.1 or QRT31097.1

11. ATP:D-galactose 1-phosphotransferase, EC 2.7.1.6
   ATP + Galactose => ADP + H+ + D-Galactose 1-phosphate  (cytosol)
   Genes: QRT31298.1

12. UTP:alpha-D-galactose-1-phosphate uridylyltransferase, EC 2.7.7.10
   D-Galactose 1-phosphate + UTP => PPi + UDP-galactose  (cytosol)
   Genes: QRT31297.1

13. Raffinose galactohydrolase, EC 3.2.1.22
   Melitose + H2O => Sucrose + Galactose  (cytosol)
   Genes: QRT31098.1 or QRT30956.1 or QRT31097.1

14. sucrose glucohydrolase, EC 3.2.1.10, 3.2.1.20, 3.2.1.48
   Sucrose + H2O => D-Glucose + D-Fructose  (cytosol)
   Genes: QRT30958.1 or QRT30151.1 or QRT30719.1 or QRT29554.1

15. rxn03838, EC 3.2.1.22
   Manninotriose + H2O => Galactose + Melibiose  (cytosol)
   Genes: QRT31098.1 or QRT30956.1 or QRT31097.1

Subsystem: Galactose metabolism